Glycerolipid metabolism in Neisseria meningitidis serogroup A (strain WUE 2594)
Subsystem of Path2Models BMID000000142838, a genome-scale metabolic model of Neisseria meningitidis serogroup A (strain WUE 2594). It holds 5 reactions and 6 genes.
The model assigns no subsystems; reactions are grouped by the KEGG pathway of their KEGG reaction, so a group may be only a fragment of its pathway. Arrows are two-way because the pipeline did not curate directions.

1. ATP:(R)-glycerate 3-phosphotransferase, EC 2.7.1.31
   H(+) + 3-phospho-D-glycerate + ADP <=> D-glycerate + ATP  (intracellular)
   Genes: NMAA_1001

2. acyl-CoA:1-acyl-sn-glycerol-3-phosphate 2-O-acyltransferase, EC 2.3.1.51
   a 1,2-diacylglycerol-3-phosphate + CoA <=> 1-acyl-sn-glycerol 3-phosphate + acyl-CoA  (intracellular)
   Genes: NMAA_0120 or NMAA_1026

3. acyl-CoA:sn-glycerol-3-phosphate 1-O-acyltransferase, EC 2.3.1.15
   CoA + 1-acyl-sn-glycerol 3-phosphate <=> acyl-CoA + sn-glycerol 3-phosphate(2-)  (intracellular)
   Genes: NMAA_0243 or NMAA_0828

4. ATP:1,2-diacylglycerol 3-phosphotransferase, EC 2.7.1.107
   H(+) + a 1,2-diacylglycerol-3-phosphate + ADP <=> ATP + 1,2-diacyl-sn-glycerol  (intracellular)
   Genes: NMAA_1239

5. 1,2-diacyl-sn-glycerol 3-phosphate phosphohydrolase, EC 3.1.3.4, 3.1.3.81
   1,2-diacyl-sn-glycerol + phosphate <=> a 1,2-diacylglycerol-3-phosphate + H2O  (intracellular)
   Genes: NMAA_1239

Genes: NMAA_1001, NMAA_0120, NMAA_1026, NMAA_0243, NMAA_0828, NMAA_1239